A KEGG organism pathway
Organism: Achromobacter deleyi (Prokaryotes > Bacteria > Betaproteobacteria > Achromobacter) (part 1 of 3)
Derived from the reference map by orthology, which does not show that the pathway is active here.

[Reaction sequence 1]
(1) Pyruvate <=> (S)-2-Acetolactate. (S)-2-Acetolactate + CO2 <=> 2 Pyruvate (R00226, EC 2.2.1.6). Catalysed by acetolactate synthase I/II/III large subunit: HLG70_08070, HLG70_08095, HLG70_10845, HLG70_16345, HLG70_17855, ilvB (HLG70_21405), HLG70_26820, HLG70_28605, HLG70_28685; acetolactate synthase I/III small subunit: ilvN (HLG70_16340).
(2) (S)-2-Acetolactate <=> 3-Hydroxy-3-methyl-2-oxobutanoic acid (R05071, EC 1.1.1.86). Catalysed by ketol-acid reductoisomerase: ilvC (HLG70_16335).
(3) 3-Hydroxy-3-methyl-2-oxobutanoic acid <=> (R)-2,3-Dihydroxy-3-methylbutanoate. (R)-2,3-Dihydroxy-3-methylbutanoate + NADP+ <=> 3-Hydroxy-3-methyl-2-oxobutanoic acid + NADPH + H+ (R04440, EC 1.1.1.86). Catalysed by ketol-acid reductoisomerase: ilvC.
* Alternative to steps 2-3: (S)-2-Acetolactate => (R)-2,3-Dihydroxy-3-methylbutanoate. (R)-2,3-Dihydroxy-3-methylbutanoate + NADP+ <=> (S)-2-Acetolactate + NADPH + H+ (R04439, EC 1.1.1.86). Catalysed by ketol-acid reductoisomerase: ilvC.
(4) (R)-2,3-Dihydroxy-3-methylbutanoate <=> 3-Methyl-2-oxobutanoic acid. (R)-2,3-Dihydroxy-3-methylbutanoate <=> 3-Methyl-2-oxobutanoic acid + H2O (R04441, EC 4.2.1.9). Catalysed by dihydroxy-acid dehydratase: ilvD (HLG70_18085), ilvD (HLG70_23985).
(5) 3-Methyl-2-oxobutanoic acid <=> L-Valine. L-Valine + 2-Oxoglutarate <=> 3-Methyl-2-oxobutanoic acid + L-Glutamate (R01214, EC 2.6.1.42). Catalysed by branched-chain amino acid aminotransferase: HLG70_15325, HLG70_16850.
(6) New starting compound: 2-Oxobutanoate <=> (S)-2-Aceto-2-hydroxybutanoate. Pyruvate + 2-Oxobutanoate <=> (S)-2-Aceto-2-hydroxybutanoate + CO2 (R08648, EC 2.2.1.6). Catalysed by acetolactate synthase I/II/III large subunit: HLG70_08070, HLG70_08095, HLG70_10845, HLG70_16345, HLG70_17855, ilvB, HLG70_26820, HLG70_28605, HLG70_28685; acetolactate synthase I/III small subunit: ilvN.
(7) (S)-2-Aceto-2-hydroxybutanoate <=> (R)-3-Hydroxy-3-methyl-2-oxopentanoate (R05069, EC 1.1.1.86). Catalysed by ketol-acid reductoisomerase: ilvC.
(8) (R)-3-Hydroxy-3-methyl-2-oxopentanoate <=> (R)-2,3-Dihydroxy-3-methylpentanoate. (R)-2,3-Dihydroxy-3-methylpentanoate + NADP+ <=> (R)-3-Hydroxy-3-methyl-2-oxopentanoate + NADPH + H+ (R05068, EC 1.1.1.86). Catalysed by ketol-acid reductoisomerase: ilvC.
(9) (R)-2,3-Dihydroxy-3-methylpentanoate <=> (S)-3-Methyl-2-oxopentanoic acid. (R)-2,3-Dihydroxy-3-methylpentanoate <=> (S)-3-Methyl-2-oxopentanoic acid + H2O (R05070, EC 4.2.1.9). Catalysed by dihydroxy-acid dehydratase: ilvD.
(10) (S)-3-Methyl-2-oxopentanoic acid <=> L-Isoleucine. L-Isoleucine + 2-Oxoglutarate <=> (S)-3-Methyl-2-oxopentanoic acid + L-Glutamate (R02199, EC 2.6.1.42). Catalysed by branched-chain amino acid aminotransferase: HLG70_15325, HLG70_16850.

[Reaction sequence 2]
(1) 5-Phospho-alpha-D-ribose 1-diphosphate <=> 1-(5-Phospho-D-ribosyl)-ATP. 1-(5-Phospho-D-ribosyl)-ATP + Diphosphate <=> ATP + 5-Phospho-alpha-D-ribose 1-diphosphate (R01071, EC 2.4.2.17). Catalysed by ATP phosphoribosyltransferase: HLG70_20830; ATP phosphoribosyltransferase regulatory subunit: HLG70_12520.
(2) 1-(5-Phospho-D-ribosyl)-ATP <=> Phosphoribosyl-AMP. 1-(5-Phospho-D-ribosyl)-ATP + H2O <=> Phosphoribosyl-AMP + Diphosphate (R04035, EC 3.6.1.31). Catalysed by phosphoribosyl-ATP pyrophosphohydrolase: HLG70_20870.
(3) Phosphoribosyl-AMP <=> 5-(5-Phospho-D-ribosylaminoformimino)-1-(5-phosphoribosyl)-imidazole-4-carboxamide. Phosphoribosyl-AMP + H2O <=> 5-(5-Phospho-D-ribosylaminoformimino)-1-(5-phosphoribosyl)-imidazole-4-carboxamide (R04037, EC 3.5.4.19). Catalysed by phosphoribosyl-AMP cyclohydrolase: hisI (HLG70_20865).
(4) 5-(5-Phospho-D-ribosylaminoformimino)-1-(5-phosphoribosyl)-imidazole-4-carboxamide <=> N-(5'-Phospho-D-1'-ribulosylformimino)-5-amino-1-(5''-phospho-D-ribosyl)-4-imidazolecarboxamide (R04640, EC 5.3.1.16). Catalysed by phosphoribosylformimino-5-aminoimidazole carboxamide ribotide isomerase: hisA (HLG70_20855).
(5) N-(5'-Phospho-D-1'-ribulosylformimino)-5-amino-1-(5''-phospho-D-ribosyl)-4-imidazolecarboxamide <=> D-erythro-1-(Imidazol-4-yl)glycerol 3-phosphate. N-(5'-Phospho-D-1'-ribulosylformimino)-5-amino-1-(5''-phospho-D-ribosyl)-4-imidazolecarboxamide + L-Glutamine <=> D-erythro-1-(Imidazol-4-yl)glycerol 3-phosphate + 1-(5'-Phosphoribosyl)-5-amino-4-imidazolecarboxamide + L-Glutamate (R04558, EC 4.3.2.10). Catalysed by imidazole glycerol-phosphate synthase subunit HisF: hisF (HLG70_20860); imidazole glycerol-phosphate synthase subunit HisH: hisH (HLG70_20850).
(6) D-erythro-1-(Imidazol-4-yl)glycerol 3-phosphate <=> 3-(Imidazol-4-yl)-2-oxopropyl phosphate. D-erythro-1-(Imidazol-4-yl)glycerol 3-phosphate <=> 3-(Imidazol-4-yl)-2-oxopropyl phosphate + H2O (R03457, EC 4.2.1.19). Catalysed by imidazoleglycerol-phosphate dehydratase: hisB (HLG70_20845).
(7) 3-(Imidazol-4-yl)-2-oxopropyl phosphate <=> L-Histidinol phosphate. L-Histidinol phosphate + 2-Oxoglutarate <=> 3-(Imidazol-4-yl)-2-oxopropyl phosphate + L-Glutamate (R03243, EC 2.6.1.9). Catalysed by histidinol-phosphate aminotransferase: HLG70_12545, HLG70_14405, HLG70_20840.
(8) L-Histidinol phosphate <=> L-Histidinol. L-Histidinol phosphate + H2O <=> L-Histidinol + Orthophosphate (R03013, EC 3.1.3.15). Catalysed by histidinol-phosphatase: hisN (HLG70_21855).
(9) L-Histidinol <=> L-Histidinal. L-Histidinol + NAD+ <=> L-Histidinal + NADH + H+ (R03012, EC 1.1.1.23). Catalysed by histidinol dehydrogenase: hisD (HLG70_20835).
(10) L-Histidinal <=> L-Histidine. L-Histidinal + H2O + NAD+ <=> L-Histidine + NADH + H+ (R01163, EC 1.1.1.23). Catalysed by histidinol dehydrogenase: hisD.

[Reaction sequence 3]
(1) L-Glutamate <=> L-Glutamyl-tRNA(Glu). tRNA(Glu) + L-Glutamate + ATP <=> L-Glutamyl-tRNA(Glu) + Diphosphate + AMP (R05578, EC 6.1.1.17). Catalysed by glutamyl-tRNA synthetase: HLG70_18860.
(2) L-Glutamyl-tRNA(Glu) <=> (S)-4-Amino-5-oxopentanoate. L-Glutamyl-tRNA(Glu) + NADPH + H+ <=> (S)-4-Amino-5-oxopentanoate + tRNA(Glu) + NADP+ (R04109, EC 1.2.1.70). Catalysed by glutamyl-tRNA reductase: HLG70_23785.
(3) (S)-4-Amino-5-oxopentanoate <=> 5-Aminolevulinate. 5-Aminolevulinate <=> (S)-4-Amino-5-oxopentanoate (R02272, EC 5.4.3.8). Catalysed by glutamate-1-semialdehyde 2,1-aminomutase: hemL (HLG70_19090).
(4) 5-Aminolevulinate <=> Porphobilinogen. 2 5-Aminolevulinate <=> Porphobilinogen + 2 H2O (R00036, EC 4.2.1.24). Catalysed by porphobilinogen synthase: hemB (HLG70_22215).
(5) Porphobilinogen <=> Hydroxymethylbilane. 4 Porphobilinogen + H2O <=> Hydroxymethylbilane + 4 Ammonia (R00084, EC 2.5.1.61). Catalysed by hydroxymethylbilane synthase: hemC (HLG70_13700).
(6) Hydroxymethylbilane <=> Uroporphyrinogen III. Hydroxymethylbilane <=> Uroporphyrinogen III + H2O (R03165, EC 4.2.1.75). Catalysed by uroporphyrinogen-III synthase: HLG70_13695.
(7) Uroporphyrinogen III <=> Coproporphyrinogen III. Uroporphyrinogen III <=> Coproporphyrinogen III + 4 CO2 (R03197, EC 4.1.1.37). Catalysed by uroporphyrinogen decarboxylase: hemE (HLG70_19830).
(8) Coproporphyrinogen III <=> Protoporphyrinogen IX. Coproporphyrinogen III + Oxygen <=> Protoporphyrinogen IX + 2 CO2 + 2 H2O (R03220, EC 1.3.3.3). Catalysed by coproporphyrinogen III oxidase: hemF (HLG70_12910). Alternatively: Coproporphyrinogen III + 2 S-Adenosyl-L-methionine <=> Protoporphyrinogen IX + 2 CO2 + 2 L-Methionine + 2 5'-Deoxyadenosine (R06895, EC 1.3.98.3). Catalysed by oxygen-independent coproporphyrinogen III oxidase: hemN (HLG70_12095).
(9) Protoporphyrinogen IX => Protoporphyrin. Protoporphyrinogen IX + 3 Acceptor <=> Protoporphyrin + 3 Reduced acceptor (R12605, EC 1.3.99.-). Catalysed by protoporphyrinogen IX oxidase: HLG70_02575, HLG70_14770.
(10) Protoporphyrin <=> Heme. Protoporphyrin + Fe2+ <=> Heme + 2 H+ (R00310, EC 4.98.1.1). Catalysed by protoporphyrin/coproporphyrin ferrochelatase: HLG70_16705.

[Reaction sequence 4]
(1) Chorismate <=> 4-Hydroxybenzoate. 4-Hydroxybenzoate + Pyruvate <=> Chorismate (R01302, EC 4.1.3.40). Catalysed by chorismate lyase: HLG70_10495.
(2) 4-Hydroxybenzoate + all-trans-Polyprenyl diphosphate <=> 4-Hydroxy-3-polyprenylbenzoate. all-trans-Polyprenyl diphosphate + 4-Hydroxybenzoate <=> 4-Hydroxy-3-polyprenylbenzoate + Diphosphate (R05000, EC 2.5.1.39). Catalysed by 4-hydroxybenzoate polyprenyltransferase: ubiA (HLG70_22355).
(3) 4-Hydroxy-3-polyprenylbenzoate <=> 2-Polyprenylphenol. 2-Polyprenylphenol + CO2 <=> 4-Hydroxy-3-polyprenylbenzoate (R04985, EC 4.1.1.98). Catalysed by 4-hydroxy-3-polyprenylbenzoate decarboxylase: HLG70_28185; flavin prenyltransferase: HLG70_23805.
(4) 2-Polyprenylphenol <=> 2-Polyprenyl-6-hydroxyphenol. 2-Polyprenylphenol + NADPH + H+ + Oxygen <=> 2-Polyprenyl-6-hydroxyphenol + NADP+ + H2O (R08768, EC 1.14.13.240). Catalysed by 2-polyprenylphenol 6-hydroxylase: HLG70_19955.
(5) 2-Polyprenyl-6-hydroxyphenol <=> 2-Polyprenyl-6-methoxyphenol. 2-Polyprenyl-6-hydroxyphenol + S-Adenosyl-L-methionine <=> 2-Polyprenyl-6-methoxyphenol + S-Adenosyl-L-homocysteine (R08769, EC 2.1.1.222). Catalysed by 2-polyprenyl-6-hydroxyphenyl methylase / 3-demethylubiquinone-9 3-methyltransferase: ubiG (HLG70_14430).
(6) 2-Polyprenyl-6-methoxyphenol <=> 2-Methoxy-6-all-trans-polyprenyl-1,4-benzoquinol. 2-Polyprenyl-6-methoxyphenol + Oxygen <=> 2-Methoxy-6-all-trans-polyprenyl-1,4-benzoquinol + H2O (R12658, EC 1.14.13.-). Catalysed by 2-octaprenyl-6-methoxyphenol hydroxylase: HLG70_16915.
(7) 2-Methoxy-6-all-trans-polyprenyl-1,4-benzoquinol <=> 5-Methoxy-2-methyl-3-(all-trans-polyprenyl)benzene-1,4-diol. S-Adenosyl-L-methionine + 2-Methoxy-6-all-trans-polyprenyl-1,4-benzoquinol <=> S-Adenosyl-L-homocysteine + 5-Methoxy-2-methyl-3-(all-trans-polyprenyl)benzene-1,4-diol (R09737, EC 2.1.1.201). Catalysed by demethylmenaquinone methyltransferase / 2-methoxy-6-polyprenyl-1,4-benzoquinol methylase: ubiE (HLG70_19480).
(8) 5-Methoxy-2-methyl-3-(all-trans-polyprenyl)benzene-1,4-diol <=> 3-Demethylubiquinol. 5-Methoxy-2-methyl-3-(all-trans-polyprenyl)benzene-1,4-diol + Reduced acceptor + Oxygen <=> 3-Demethylubiquinol + Acceptor + H2O (R12067, EC 1.14.99.60). Catalysed by 3-demethoxyubiquinol 3-hydroxylase: coq7 (HLG70_25860).
(9) 3-Demethylubiquinol <=> Ubiquinol. S-Adenosyl-L-methionine + 3-Demethylubiquinol <=> S-Adenosyl-L-homocysteine + Ubiquinol (R12657, EC 2.1.1.64). Catalysed by 2-polyprenyl-6-hydroxyphenyl methylase / 3-demethylubiquinone-9 3-methyltransferase: ubiG.

[Reaction sequence 5]
(1) L-Glutamyl-tRNA(Glu) <=> (S)-4-Amino-5-oxopentanoate. Reaction R04109 (HLG70_23785), as in step 2 of reaction sequence 3.
(2) (S)-4-Amino-5-oxopentanoate <=> 5-Aminolevulinate. Reaction R02272 (hemL), as in step 3 of reaction sequence 3.
(3) 5-Aminolevulinate <=> Porphobilinogen. Reaction R00036 (hemB), as in step 4 of reaction sequence 3.
(4) Porphobilinogen <=> Hydroxymethylbilane. Reaction R00084 (hemC), as in step 5 of reaction sequence 3.
(5) Hydroxymethylbilane <=> Uroporphyrinogen III. Reaction R03165 (HLG70_13695), as in step 6 of reaction sequence 3.
(6) Uroporphyrinogen III <=> Precorrin 2. 2 S-Adenosyl-L-methionine + Uroporphyrinogen III <=> 2 S-Adenosyl-L-homocysteine + Precorrin 2 (R03194, EC 2.1.1.107). Catalysed by uroporphyrin-III C-methyltransferase / precorrin-2 dehydrogenase / sirohydrochlorin ferrochelatase: cysG (HLG70_28130); uroporphyrin-III C-methyltransferase: cobA (HLG70_04150); uroporphyrin-III C-methyltransferase: HLG70_13690.
(7) Precorrin 2 <=> Sirohydrochlorin. Precorrin 2 + NAD+ <=> Sirohydrochlorin + NADH + H+ (R03947, EC 1.3.1.76). Catalysed by uroporphyrin-III C-methyltransferase / precorrin-2 dehydrogenase / sirohydrochlorin ferrochelatase: cysG.
(8) Sirohydrochlorin <=> Siroheme. Siroheme + 2 H+ <=> Fe2+ + Sirohydrochlorin (R02864, EC 4.99.1.4). Catalysed by uroporphyrin-III C-methyltransferase / precorrin-2 dehydrogenase / sirohydrochlorin ferrochelatase: cysG.

[Reaction sequence 6]
(1) Chorismate <=> 4-Hydroxybenzoate. Reaction R01302 (HLG70_10495), as in step 1 of reaction sequence 4.
(2) 4-Hydroxybenzoate + all-trans-Polyprenyl diphosphate <=> 4-Hydroxy-3-polyprenylbenzoate. Reaction R05000 (ubiA), as in step 2 of reaction sequence 4.
(3) 4-Hydroxy-3-polyprenylbenzoate <=> 2-Polyprenylphenol. Reaction R04985 (HLG70_28185, HLG70_23805), as in step 3 of reaction sequence 4.
(4) 2-Polyprenylphenol <=> 2-Polyprenyl-6-hydroxyphenol. 2-Polyprenylphenol + Prephenate + Acceptor <=> 2-Polyprenyl-6-hydroxyphenol + Phenylpyruvate + CO2 + Reduced acceptor (R13439, EC 1.97.1.15). Catalysed by 2-(all-trans-polyprenyl)phenol 6-hydroxylase (prephenate) UbiU: HLG70_09060; 2-(all-trans-polyprenyl)phenol 6-hydroxylase (prephenate) UbiV: HLG70_09055.
(5) 2-Polyprenyl-6-hydroxyphenol <=> 2-Polyprenyl-6-methoxyphenol. Reaction R08769 (ubiG), as in step 5 of reaction sequence 4.
(6) 2-Polyprenyl-6-methoxyphenol <=> 2-Methoxy-6-all-trans-polyprenyl-1,4-benzoquinol. 2-Polyprenyl-6-methoxyphenol + Prephenate + Acceptor <=> 2-Methoxy-6-all-trans-polyprenyl-1,4-benzoquinol + Phenylpyruvate + CO2 + Reduced acceptor (R13440, EC 1.97.1.15). Catalysed by 2-(all-trans-polyprenyl)phenol 6-hydroxylase (prephenate) UbiU: HLG70_09060; 2-(all-trans-polyprenyl)phenol 6-hydroxylase (prephenate) UbiV: HLG70_09055.
(7) 2-Methoxy-6-all-trans-polyprenyl-1,4-benzoquinol <=> 5-Methoxy-2-methyl-3-(all-trans-polyprenyl)benzene-1,4-diol. Reaction R09737 (ubiE), as in step 7 of reaction sequence 4.
(8) 5-Methoxy-2-methyl-3-(all-trans-polyprenyl)benzene-1,4-diol <=> 3-Demethylubiquinol. 5-Methoxy-2-methyl-3-(all-trans-polyprenyl)benzene-1,4-diol + Prephenate + Acceptor <=> 3-Demethylubiquinol + Phenylpyruvate + CO2 + Reduced acceptor (R13441, EC 1.97.1.15). Catalysed by 2-(all-trans-polyprenyl)phenol 6-hydroxylase (prephenate) UbiU: HLG70_09060; 2-(all-trans-polyprenyl)phenol 6-hydroxylase (prephenate) UbiV: HLG70_09055.
(9) 3-Demethylubiquinol <=> Ubiquinol. Reaction R12657 (ubiG), as in step 9 of reaction sequence 4.

[Reaction sequence 7]
(1) Phosphoenolpyruvate + D-Erythrose 4-phosphate <=> 2-Dehydro-3-deoxy-D-arabino-heptonate 7-phosphate. Phosphoenolpyruvate + D-Erythrose 4-phosphate + H2O <=> 2-Dehydro-3-deoxy-D-arabino-heptonate 7-phosphate + Orthophosphate (R01826, EC 2.5.1.54). Catalysed by 3-deoxy-7-phosphoheptulonate synthase: HLG70_06600, aroG (HLG70_13560).
(2) 2-Dehydro-3-deoxy-D-arabino-heptonate 7-phosphate <=> 3-Dehydroquinate. 2-Dehydro-3-deoxy-D-arabino-heptonate 7-phosphate <=> 3-Dehydroquinate + Orthophosphate (R03083, EC 4.2.3.4). Catalysed by 3-dehydroquinate synthase: aroB (HLG70_22265).
(3) 3-Dehydroquinate <=> 3-Dehydroshikimate. 3-Dehydroquinate <=> 3-Dehydroshikimate + H2O (R03084, EC 4.2.1.10). Catalysed by 3-dehydroquinate dehydratase II: HLG70_09540, aroQ (HLG70_18975).
(4) 3-Dehydroshikimate <=> Shikimate. Shikimate + NADP+ <=> 3-Dehydroshikimate + NADPH + H+ (R02413, EC 1.1.1.25). Catalysed by shikimate dehydrogenase: aroE (HLG70_19030).
(5) Shikimate <=> Shikimate 3-phosphate. ATP + Shikimate <=> ADP + Shikimate 3-phosphate (R02412, EC 2.7.1.71). Catalysed by shikimate kinase: HLG70_22260.
(6) Shikimate 3-phosphate <=> 5-O-(1-Carboxyvinyl)-3-phosphoshikimate. Phosphoenolpyruvate + Shikimate 3-phosphate <=> Orthophosphate + 5-O-(1-Carboxyvinyl)-3-phosphoshikimate (R03460, EC 2.5.1.19). Catalysed by 3-phosphoshikimate 1-carboxyvinyltransferase: aroA (HLG70_14395).
(7) 5-O-(1-Carboxyvinyl)-3-phosphoshikimate <=> Chorismate. 5-O-(1-Carboxyvinyl)-3-phosphoshikimate <=> Chorismate + Orthophosphate (R01714, EC 4.2.3.5). Catalysed by chorismate synthase: aroC (HLG70_12325).

[Reaction sequence 8]
(1) Chorismate <=> Anthranilate. Chorismate + Ammonia <=> Anthranilate + Pyruvate + H2O (R00985, EC 4.1.3.27). Catalysed by anthranilate synthase component I: HLG70_19980; anthranilate synthase component II: HLG70_19985. Alternatively: Chorismate + L-Glutamine <=> Anthranilate + Pyruvate + L-Glutamate (R00986, EC 4.1.3.27). Catalysed by anthranilate synthase component I: HLG70_19980; anthranilate synthase component II: HLG70_19985.
(2) Anthranilate <=> N-(5-Phospho-D-ribosyl)anthranilate. N-(5-Phospho-D-ribosyl)anthranilate + Diphosphate <=> Anthranilate + 5-Phospho-alpha-D-ribose 1-diphosphate (R01073, EC 2.4.2.18). Catalysed by anthranilate phosphoribosyltransferase: trpD (HLG70_19990).
(3) N-(5-Phospho-D-ribosyl)anthranilate <=> 1-(2-Carboxyphenylamino)-1-deoxy-D-ribulose 5-phosphate (R03509, EC 5.3.1.24). Catalysed by phosphoribosylanthranilate isomerase: HLG70_12240.
(4) 1-(2-Carboxyphenylamino)-1-deoxy-D-ribulose 5-phosphate <=> Indoleglycerol phosphate. 1-(2-Carboxyphenylamino)-1-deoxy-D-ribulose 5-phosphate <=> Indoleglycerol phosphate + CO2 + H2O (R03508, EC 4.1.1.48). Catalysed by indole-3-glycerol phosphate synthase: trpC (HLG70_19995).
(5) Indoleglycerol phosphate <=> L-Tryptophan. L-Serine + Indoleglycerol phosphate <=> L-Tryptophan + D-Glyceraldehyde 3-phosphate + H2O (R02722, EC 4.2.1.20). Catalysed by tryptophan synthase alpha chain: trpA (HLG70_15225); tryptophan synthase beta chain: trpB (HLG70_15230).

[Reaction sequence 9]
(1) Acetyl-CoA + Oxaloacetate <=> Citrate. Citrate + CoA <=> Acetyl-CoA + H2O + Oxaloacetate (R00351, EC 2.3.3.1, 2.3.3.5). Catalysed by citrate synthase: HLG70_14715, HLG70_20975, HLG70_23830; 2-methylcitrate synthase: prpC (HLG70_14760).
(2) Citrate <=> cis-Aconitate. Citrate <=> cis-Aconitate + H2O (R01325, EC 4.2.1.3). Catalysed by aconitate hydratase: acnA (HLG70_01955), acnA (HLG70_26550), acnA (HLG70_27300); aconitate hydratase 2 / 2-methylisocitrate dehydratase: acnB (HLG70_02000).
(3) cis-Aconitate <=> Isocitrate. Isocitrate <=> cis-Aconitate + H2O (R01900, EC 4.2.1.3). Catalysed by aconitate hydratase: acnA; aconitate hydratase 2 / 2-methylisocitrate dehydratase: acnB.
(4) Isocitrate <=> Glyoxylate. Isocitrate <=> Succinate + Glyoxylate (R00479, EC 4.1.3.1). Catalysed by isocitrate/methylisocitrate lyase: aceA (HLG70_02290).
(5) Acetyl-CoA + Glyoxylate <=> (S)-Malate. (S)-Malate + CoA <=> Acetyl-CoA + H2O + Glyoxylate (R00472, EC 2.3.3.9). Catalysed by malate synthase: HLG70_22330.
(6) (S)-Malate <=> Oxaloacetate. (S)-Malate + NAD+ <=> Oxaloacetate + NADH + H+ (R00342, EC 1.1.1.37). Catalysed by malate dehydrogenase: HLG70_14750.

[Reaction sequence 10]
(1) L-Aspartate <=> 4-Phospho-L-aspartate. ATP + L-Aspartate <=> ADP + 4-Phospho-L-aspartate (R00480, EC 2.7.2.4). Catalysed by aspartate kinase: HLG70_01455.
(2) 4-Phospho-L-aspartate <=> L-Aspartate 4-semialdehyde. L-Aspartate 4-semialdehyde + Orthophosphate + NADP+ <=> 4-Phospho-L-aspartate + NADPH + H+ (R02291, EC 1.2.1.11). Catalysed by aspartate-semialdehyde dehydrogenase: asd (HLG70_12260).
(3) L-Aspartate 4-semialdehyde <=> L-Homoserine. L-Homoserine + NAD+ <=> L-Aspartate 4-semialdehyde + NADH + H+ (R01773, EC 1.1.1.3). Catalysed by homoserine dehydrogenase: HLG70_13600. Alternatively: L-Homoserine + NADP+ <=> L-Aspartate 4-semialdehyde + NADPH + H+ (R01775, EC 1.1.1.3). Catalysed by homoserine dehydrogenase: HLG70_13600.
(4) L-Homoserine <=> O-Phospho-L-homoserine. ATP + L-Homoserine <=> ADP + O-Phospho-L-homoserine (R01771, EC 2.7.1.39). Catalysed by homoserine kinase type II: HLG70_12375.
(5) O-Phospho-L-homoserine <=> L-Threonine. O-Phospho-L-homoserine + H2O <=> L-Threonine + Orthophosphate (R01466, EC 4.2.3.1). Catalysed by threonine synthase: HLG70_13595, HLG70_15080, HLG70_27640.

[Reaction sequence 11]
(1) 3-Methyl-2-oxobutanoic acid + Acetyl-CoA <=> alpha-Isopropylmalate. alpha-Isopropylmalate + CoA <=> Acetyl-CoA + 3-Methyl-2-oxobutanoic acid + H2O (R01213, EC 2.3.3.13). Catalysed by 2-isopropylmalate synthase: leuA (HLG70_21120).
(2) alpha-Isopropylmalate <=> (2R,3S)-3-Isopropylmalate. alpha-Isopropylmalate <=> 2-Isopropylmaleate + H2O (R03968, EC 4.2.1.33). Catalysed by 3-isopropylmalate/(R)-2-methylmalate dehydratase large subunit: HLG70_10530, leuC (HLG70_12275), leuC (HLG70_22815), HLG70_25220; 3-isopropylmalate/(R)-2-methylmalate dehydratase small subunit: HLG70_10525, leuD (HLG70_12270), leuD (HLG70_22820). Then: (2R,3S)-3-Isopropylmalate <=> 2-Isopropylmaleate + H2O (R04001, EC 4.2.1.33). Catalysed by 3-isopropylmalate/(R)-2-methylmalate dehydratase large subunit: HLG70_10530, leuC, HLG70_25220; 3-isopropylmalate/(R)-2-methylmalate dehydratase small subunit: HLG70_10525, leuD.
(3) (2R,3S)-3-Isopropylmalate => 4-Methyl-2-oxopentanoate. (2R,3S)-3-Isopropylmalate + NAD+ <=> (2S)-2-Isopropyl-3-oxosuccinate + NADH + H+ (R04426, EC 1.1.1.85). Catalysed by 3-isopropylmalate dehydrogenase: HLG70_04050, leuB (HLG70_12265), HLG70_24895. Then: 4-Methyl-2-oxopentanoate + CO2 <=> (2S)-2-Isopropyl-3-oxosuccinate (R01652). Non-enzymatic.

[Reaction sequence 12]
(1) D-Glucose 1-phosphate <=> dTDP-glucose. dTTP + D-Glucose 1-phosphate <=> Diphosphate + dTDP-glucose (R02328, EC 2.7.7.24). Catalysed by glucose-1-phosphate thymidylyltransferase: rfbA (HLG70_22645).
(2) dTDP-glucose <=> dTDP-4-oxo-6-deoxy-D-glucose. dTDP-glucose <=> dTDP-4-oxo-6-deoxy-D-glucose + H2O (R06513, EC 4.2.1.46). Catalysed by dTDP-glucose 4,6-dehydratase: rfbB (HLG70_22660).
(3) dTDP-4-oxo-6-deoxy-D-glucose <=> dTDP-4-dehydro-beta-L-rhamnose (R06514, EC 5.1.3.13). Catalysed by dTDP-4-dehydrorhamnose 3,5-epimerase: rfbC (HLG70_10380), rfbC (HLG70_22555).
(4) dTDP-4-dehydro-beta-L-rhamnose <=> dTDP-L-rhamnose. dTDP-L-rhamnose + NADP+ <=> dTDP-4-dehydro-beta-L-rhamnose + NADPH + H+ (R02777, EC 1.1.1.133). Catalysed by dTDP-4-dehydrorhamnose reductase: rfbD (HLG70_22650).

[Reaction sequence 13]
(1) Chorismate <=> Prephenate (R01715, EC 5.4.99.5). Catalysed by chorismate mutase / prephenate dehydratase: pheA (HLG70_14410).
(2) Prephenate <=> Phenylpyruvate. Prephenate <=> Phenylpyruvate + H2O + CO2 (R01373, EC 4.2.1.51). Catalysed by chorismate mutase / prephenate dehydratase: pheA.
(3) Phenylpyruvate <=> L-Phenylalanine. L-Phenylalanine + 2-Oxoglutarate <=> Phenylpyruvate + L-Glutamate (R00694, EC 2.6.1.1, 2.6.1.57, 2.6.1.9). Catalysed by aspartate aminotransferase: HLG70_08410, HLG70_24505; histidinol-phosphate aminotransferase: HLG70_12545, HLG70_14405, HLG70_20840; aromatic-amino-acid transaminase: HLG70_03790.

[Reaction sequence 14 (genes listed for only part of it)]
(1) D-Ribulose 1,5-bisphosphate <=> 2-Phosphoglycolate + 3-Phospho-D-glycerate. Reaction R03140. No gene is listed for this step.
(2) 2-Phosphoglycolate <=> Glycolate. 2-Phosphoglycolate + H2O <=> Glycolate + Orthophosphate (R01334, EC 3.1.3.18). Catalysed by phosphoglycolate phosphatase: HLG70_15200, HLG70_19975, HLG70_23400.
(3) Glycolate + Oxygen <=> Glyoxylate + Hydrogen peroxide (R00475, EC 1.1.3.15). Catalysed by glycolate dehydrogenase FAD-linked subunit: HLG70_13530; glycolate dehydrogenase FAD-binding subunit: glcE (HLG70_13525); glycolate dehydrogenase iron-sulfur subunit: glcF (HLG70_13520).
(4) Hydrogen peroxide <=> Oxygen. 2 Hydrogen peroxide <=> Oxygen + 2 H2O (R00009, EC 1.11.1.6). Catalysed by catalase: HLG70_09180, HLG70_21290, HLG70_21670.
(5) From the product of step 3: Glyoxylate + L-Glutamate <=> 2-Oxoglutarate + Glycine. Glycine + 2-Oxoglutarate <=> Glyoxylate + L-Glutamate (R00372, EC 2.6.1.44, 2.6.1.-). Catalysed by alanine-glyoxylate transaminase / serine-glyoxylate transaminase / serine-pyruvate transaminase: HLG70_05240; 2-aminoadipate transaminase: HLG70_22360, HLG70_23360.
* Alternative to step 5: Glyoxylate => Glycine. L-Alanine + Glyoxylate <=> Pyruvate + Glycine (R00369, EC 2.6.1.44, 2.6.1.-). Catalysed by alanine-glyoxylate transaminase / serine-glyoxylate transaminase / serine-pyruvate transaminase: HLG70_05240; 2-aminoadipate transaminase: HLG70_22360, HLG70_23360.
(6) Glycine <=> L-Serine. 5,10-Methylenetetrahydrofolate + Glycine + H2O <=> Tetrahydrofolate + L-Serine (R00945, EC 2.1.2.1). Catalysed by glycine hydroxymethyltransferase: HLG70_18735, HLG70_24995.
(7) L-Serine + Glyoxylate <=> Hydroxypyruvate + Glycine (R00588, EC 2.6.1.45). Catalysed by alanine-glyoxylate transaminase / serine-glyoxylate transaminase / serine-pyruvate transaminase: HLG70_05240.
(8) Hydroxypyruvate <=> D-Glycerate. D-Glycerate + NAD+ <=> Hydroxypyruvate + NADH + H+ (R01388, EC 1.1.1.81). Catalysed by glyoxylate/hydroxypyruvate/2-ketogluconate reductase: HLG70_24445; glyoxylate/hydroxypyruvate reductase: HLG70_18145, HLG70_21525. Alternatively: D-Glycerate + NADP+ <=> Hydroxypyruvate + NADPH + H+ (R01392, EC 1.1.1.79, 1.1.1.81). Catalysed by glyoxylate/hydroxypyruvate/2-ketogluconate reductase: HLG70_24445; glyoxylate/hydroxypyruvate reductase: HLG70_18145, HLG70_21525.
(9) D-Glycerate <=> 3-Phospho-D-glycerate. Reaction R01514. No gene is listed for this step.
(10) From the product of step 7: Glycine <=> Ammonia. Glycine + Tetrahydrofolate + NAD+ <=> 5,10-Methylenetetrahydrofolate + Ammonia + CO2 + NADH + H+ (R01221, EC 1.4.1.27). Catalysed by glycine cleavage system P protein (glycine dehydrogenase): gcvP (HLG70_25780); dihydrolipoyl dehydrogenase: HLG70_05890, lpdA (HLG70_10425), lpdA (HLG70_10760), lpdA (HLG70_14650), lpdA (HLG70_23995); glycine cleavage system T protein (aminomethyltransferase): gcvT (HLG70_25770); glycine cleavage system H protein: gcvH (HLG70_25775).

[Reaction sequence 15 (genes listed for only part of it)]
(1) GTP <=> 2,5-Diamino-6-(5-phospho-D-ribosylamino)pyrimidin-4(3H)-one. GTP + 4 H2O <=> Formate + 2,5-Diamino-6-(5-phospho-D-ribosylamino)pyrimidin-4(3H)-one + 2 Orthophosphate (R00425, EC 3.5.4.25). Catalysed by 3,4-dihydroxy 2-butanone 4-phosphate synthase / GTP cyclohydrolase II: ribB (HLG70_26210).
(2) 2,5-Diamino-6-(5-phospho-D-ribosylamino)pyrimidin-4(3H)-one <=> 5-Amino-6-(5'-phosphoribosylamino)uracil. 2,5-Diamino-6-(5-phospho-D-ribosylamino)pyrimidin-4(3H)-one + H2O <=> 5-Amino-6-(5'-phosphoribosylamino)uracil + Ammonia (R03459, EC 3.5.4.26). Catalysed by diaminohydroxyphosphoribosylaminopyrimidine deaminase / 5-amino-6-(5-phosphoribosylamino)uracil reductase: ribD (HLG70_18715).
(3) 5-Amino-6-(5'-phosphoribosylamino)uracil <=> 5-Amino-6-(5'-phospho-D-ribitylamino)uracil. 5-Amino-6-(5'-phospho-D-ribitylamino)uracil + NADP+ <=> 5-Amino-6-(5'-phosphoribosylamino)uracil + NADPH + H+ (R03458, EC 1.1.1.193). Catalysed by diaminohydroxyphosphoribosylaminopyrimidine deaminase / 5-amino-6-(5-phosphoribosylamino)uracil reductase: ribD.
(4) 5-Amino-6-(5'-phospho-D-ribitylamino)uracil <=> 5-Amino-6-(1-D-ribitylamino)uracil. Reaction R07280. No gene is listed for this step.

Name of this pathway: Biosynthesis of secondary metabolites - Achromobacter deleyi
KEGG pathway ady01110
Class: Pathway map
